Model Exported from COBRA Toolbox (hongzhonglu/yeast_GEM_multi_omics_analysis): Transport [erm, lp]
Organism: Saccharomyces cerevisiae S288C
78 reactions.

- laurate (s_2832) ⇌ laurate (s_2841) in the cytoplasm. laurate transport, ER membrane-lipid particle, no gene assigned.
- myristate (s_2835) ⇌ myristate (s_2844) in the cytoplasm. myristate transport, ER membrane-lipid particle, no gene assigned.
- lignoceric acid (s_2869) ⇌ lignoceric acid (s_2873) in the cytoplasm. lignoceric acid transport, ER membrane-lipid particle, no gene assigned.
- cerotic acid (s_2870) ⇌ cerotic acid (s_2875) in the cytoplasm. cerotic acid transport, ER membrane-lipid particle, no gene assigned.
- triglyceride (1-16:0, 2-16:1, 3-16:0) (s_3011) ⇌ triglyceride (1-16:0, 2-16:1, 3-16:0) (s_3044) in the cytoplasm. TAG (1-16:0, 2-16:1, 3-16:0) transport, ER membrane-lipid particle, no gene assigned.
- triglyceride (1-16:0, 2-16:1, 3-16:1) (s_3019) ⇌ triglyceride (1-16:0, 2-16:1, 3-16:1) (s_3059) in the cytoplasm. TAG (1-16:0, 2-16:1, 3-16:1) transport, ER membrane-lipid particle, no gene assigned.
- triglyceride (1-16:0, 2-16:1, 3-18:0) (s_3027) ⇌ triglyceride (1-16:0, 2-16:1, 3-18:0) (s_3067) in the cytoplasm. TAG (1-16:0, 2-16:1, 3-18:0) transport, ER membrane-lipid particle, no gene assigned.
- triglyceride (1-16:0, 2-16:1, 3-18:1) (s_3035) ⇌ triglyceride (1-16:0, 2-16:1, 3-18:1) (s_3075) in the cytoplasm. TAG (1-16:0, 2-16:1, 3-18:1) transport, ER membrane-lipid particle, no gene assigned.
- triglyceride (1-16:1, 2-16:1, 3-16:0) (s_3013) ⇌ triglyceride (1-16:1, 2-16:1, 3-16:0) (s_3048) in the cytoplasm. TAG (1-16:1, 2-16:1, 3-16:0) transport, ER membrane-lipid particle, no gene assigned.
- triglyceride (1-16:1, 2-16:1, 3-16:1) (s_3021) ⇌ triglyceride (1-16:1, 2-16:1, 3-16:1) (s_3061) in the cytoplasm. TAG (1-16:1, 2-16:1, 3-16:1) transport, ER membrane-lipid particle, no gene assigned.
- triglyceride (1-16:1, 2-16:1, 3-18:0) (s_3029) ⇌ triglyceride (1-16:1, 2-16:1, 3-18:0) (s_3069) in the cytoplasm. TAG (1-16:1, 2-16:1, 3-18:0) transport, ER membrane-lipid particle, no gene assigned.
- triglyceride (1-16:1, 2-16:1, 3-18:1) (s_3037) ⇌ triglyceride (1-16:1, 2-16:1, 3-18:1) (s_3077) in the cytoplasm. TAG (1-16:1, 2-16:1, 3-18:1) transport, ER membrane-lipid particle, no gene assigned.
- triglyceride (1-18:0, 2-16:1, 3-16:0) (s_3015) ⇌ triglyceride (1-18:0, 2-16:1, 3-16:0) (s_3052) in the cytoplasm. TAG (1-18:0, 2-16:1, 3-16:0) transport, ER membrane-lipid particle, no gene assigned.
- triglyceride (1-18:0, 2-16:1, 3-16:1) (s_3023) ⇌ triglyceride (1-18:0, 2-16:1, 3-16:1) (s_3063) in the cytoplasm. TAG (1-18:0, 2-16:1, 3-16:1) transport, ER membrane-lipid particle, no gene assigned.
- triglyceride (1-18:0, 2-16:1, 3-18:0) (s_3031) ⇌ triglyceride (1-18:0, 2-16:1, 3-18:0) (s_3071) in the cytoplasm. TAG (1-18:0, 2-16:1, 3-18:0) transport, ER membrane-lipid particle, no gene assigned.
- triglyceride (1-18:0, 2-16:1, 3-18:1) (s_3039) ⇌ triglyceride (1-18:0, 2-16:1, 3-18:1) (s_3079) in the cytoplasm. TAG (1-18:0, 2-16:1, 3-18:1) transport, ER membrane-lipid particle, no gene assigned.
- triglyceride (1-18:1, 2-16:1, 3-16:0) (s_3017) ⇌ triglyceride (1-18:1, 2-16:1, 3-16:0) (s_3056) in the cytoplasm. TAG (1-18:1, 2-16:1, 3-16:0) transport, ER membrane-lipid particle, no gene assigned.
- triglyceride (1-18:1, 2-16:1, 3-16:1) (s_3025) ⇌ triglyceride (1-18:1, 2-16:1, 3-16:1) (s_3065) in the cytoplasm. TAG (1-18:1, 2-16:1, 3-16:1) transport, ER membrane-lipid particle, no gene assigned.
- triglyceride (1-18:1, 2-16:1, 3-18:0) (s_3033) ⇌ triglyceride (1-18:1, 2-16:1, 3-18:0) (s_3073) in the cytoplasm. TAG (1-18:1, 2-16:1, 3-18:0) transport, ER membrane-lipid particle, no gene assigned.
- triglyceride (1-18:1, 2-16:1, 3-18:1) (s_3041) ⇌ triglyceride (1-18:1, 2-16:1, 3-18:1) (s_3081) in the cytoplasm. TAG (1-18:1, 2-16:1, 3-18:1) transport, ER membrane-lipid particle, no gene assigned.
- triglyceride (1-16:0, 2-18:1, 3-16:0) (s_3012) ⇌ triglyceride (1-16:0, 2-18:1, 3-16:0) (s_3046) in the cytoplasm. TAG (1-16:0, 2-18:1, 3-16:0) transport, ER membrane-lipid particle, no gene assigned.
- triglyceride (1-16:0, 2-18:1, 3-16:1) (s_3020) ⇌ triglyceride (1-16:0, 2-18:1, 3-16:1) (s_3060) in the cytoplasm. TAG (1-16:0, 2-18:1, 3-16:1) transport, ER membrane-lipid particle, no gene assigned.
- triglyceride (1-16:0, 2-18:1, 3-18:0) (s_3028) ⇌ triglyceride (1-16:0, 2-18:1, 3-18:0) (s_3068) in the cytoplasm. TAG (1-16:0, 2-18:1, 3-18:0) transport, ER membrane-lipid particle, no gene assigned.
- triglyceride (1-16:0, 2-18:1, 3-18:1) (s_3036) ⇌ triglyceride (1-16:0, 2-18:1, 3-18:1) (s_3076) in the cytoplasm. TAG (1-16:0, 2-18:1, 3-18:1) transport, ER membrane-lipid particle, no gene assigned.
- triglyceride (1-16:1, 2-18:1, 3-16:0) (s_3014) ⇌ triglyceride (1-16:1, 2-18:1, 3-16:0) (s_3050) in the cytoplasm. TAG (1-16:1, 2-18:1, 3-16:0) transport, ER membrane-lipid particle, no gene assigned.
- triglyceride (1-16:1, 2-18:1, 3-16:1) (s_3022) ⇌ triglyceride (1-16:1, 2-18:1, 3-16:1) (s_3062) in the cytoplasm. TAG (1-16:1, 2-18:1, 3-16:1) transport, ER membrane-lipid particle, no gene assigned.
- triglyceride (1-16:1, 2-18:1, 3-18:0) (s_3030) ⇌ triglyceride (1-16:1, 2-18:1, 3-18:0) (s_3070) in the cytoplasm. TAG (1-16:1, 2-18:1, 3-18:0) transport, ER membrane-lipid particle, no gene assigned.
- triglyceride (1-16:1, 2-18:1, 3-18:1) (s_3038) ⇌ triglyceride (1-16:1, 2-18:1, 3-18:1) (s_3078) in the cytoplasm. TAG (1-16:1, 2-18:1, 3-18:1) transport, ER membrane-lipid particle, no gene assigned.
- triglyceride (1-18:0, 2-18:1, 3-16:0) (s_3016) ⇌ triglyceride (1-18:0, 2-18:1, 3-16:0) (s_3054) in the cytoplasm. TAG (1-18:0, 2-18:1, 3-16:0) transport, ER membrane-lipid particle, no gene assigned.
- triglyceride (1-18:0, 2-18:1, 3-16:1) (s_3024) ⇌ triglyceride (1-18:0, 2-18:1, 3-16:1) (s_3064) in the cytoplasm. TAG (1-18:0, 2-18:1, 3-16:1) transport, ER membrane-lipid particle, no gene assigned.
- triglyceride (1-18:0, 2-18:1, 3-18:0) (s_3032) ⇌ triglyceride (1-18:0, 2-18:1, 3-18:0) (s_3072) in the cytoplasm. TAG (1-18:0, 2-18:1, 3-18:0) transport, ER membrane-lipid particle, no gene assigned.
- triglyceride (1-18:0, 2-18:1, 3-18:1) (s_3040) ⇌ triglyceride (1-18:0, 2-18:1, 3-18:1) (s_3080) in the cytoplasm. TAG (1-18:0, 2-18:1, 3-18:1) transport, ER membrane-lipid particle, no gene assigned.
- triglyceride (1-18:1, 2-18:1, 3-16:0) (s_3018) ⇌ triglyceride (1-18:1, 2-18:1, 3-16:0) (s_3058) in the cytoplasm. TAG (1-18:1, 2-18:1, 3-16:0) transport, ER membrane-lipid particle, no gene assigned.
- triglyceride (1-18:1, 2-18:1, 3-16:1) (s_3026) ⇌ triglyceride (1-18:1, 2-18:1, 3-16:1) (s_3066) in the cytoplasm. TAG (1-18:1, 2-18:1, 3-16:1) transport, ER membrane-lipid particle, no gene assigned.
- triglyceride (1-18:1, 2-18:1, 3-18:0) (s_3034) ⇌ triglyceride (1-18:1, 2-18:1, 3-18:0) (s_3074) in the cytoplasm. TAG (1-18:1, 2-18:1, 3-18:0) transport, ER membrane-lipid particle, no gene assigned.
- triglyceride (1-18:1, 2-18:1, 3-18:1) (s_3042) ⇌ triglyceride (1-18:1, 2-18:1, 3-18:1) (s_3082) in the cytoplasm. TAG (1-18:1, 2-18:1, 3-18:1) transport, ER membrane-lipid particle, no gene assigned.
- episterol (s_3432) ⇌ episterol (s_3660) in the cytoplasm. episterol transport, ER membrane-lipid particle, no gene assigned.
- fecosterol (s_3435) ⇌ fecosterol (s_0703) in the cytoplasm. fecosterol transport, ER membrane-lipid particle, no gene assigned.
- lanosterol (s_3438) ⇌ lanosterol (s_3665) in the cytoplasm. lanosterol transport, ER membrane-lipid particle, no gene assigned.
- zymosterol (s_3444) ⇌ zymosterol (s_1572) in the cytoplasm. zymosterol transport, ER membrane-lipid particle, no gene assigned.
- ergosteryl palmitoleate (s_3443) ⇌ ergosteryl palmitoleate (s_3656) in the cytoplasm. ergosteryl palmitoleate transport, ER membrane-lipid particle, no gene assigned.
- ergosteryl oleate (s_3442) ⇌ ergosteryl oleate (s_3658) in the cytoplasm. ergosteryl oleate transport, ER membrane-lipid particle, no gene assigned.
- episteryl palmitoleate (s_3434) ⇌ episteryl palmitoleate (s_3659) in the cytoplasm. episteryl palmitoleate transport, ER membrane-lipid particle, no gene assigned.
- episteryl oleate (s_3433) ⇌ episteryl oleate (s_3661) in the cytoplasm. episteryl oleate transport, ER membrane-lipid particle, no gene assigned.
- fecosteryl palmitoleate (s_3437) ⇌ fecosteryl palmitoleate (s_3662) in the cytoplasm. fecosteryl palmitoleate transport, ER membrane-lipid particle, no gene assigned.
- fecosteryl oleate (s_3436) ⇌ fecosteryl oleate (s_3663) in the cytoplasm. fecosteryl oleate transport, ER membrane-lipid particle, no gene assigned.
- lanosteryl palmitoleate (s_3440) ⇌ lanosteryl palmitoleate (s_3664) in the cytoplasm. lanosteryl palmitoleate transport, ER membrane-lipid particle, no gene assigned.
- lanosteryl oleate (s_3439) ⇌ lanosteryl oleate (s_3666) in the cytoplasm. lanosteryl oleate transport, ER membrane-lipid particle, no gene assigned.
- zymosteryl palmitoleate (s_3446) ⇌ zymosteryl palmitoleate (s_3667) in the cytoplasm. zymosteryl palmitoleate transport, ER membrane-lipid particle, no gene assigned.
- zymosteryl oleate (s_3445) ⇌ zymosteryl oleate (s_3668) in the cytoplasm. zymosteryl oleate transport, ER membrane-lipid particle, no gene assigned.
- phosphatidylcholine (1-16:0, 2-16:1) (s_3207) ⇌ phosphatidylcholine (1-16:0, 2-16:1) (s_3693) in the cytoplasm. phosphatidylcholine (1-16:0, 2-16:1) transport, ER membrane-lipid particle, no gene assigned.
- phosphatidylcholine (1-16:1, 2-16:1) (s_3208) ⇌ phosphatidylcholine (1-16:1, 2-16:1) (s_3695) in the cytoplasm. phosphatidylcholine (1-16:1, 2-16:1) transport, ER membrane-lipid particle, no gene assigned.
- phosphatidylcholine (1-18:0, 2-16:1) (s_3209) ⇌ phosphatidylcholine (1-18:0, 2-16:1) (s_3697) in the cytoplasm. phosphatidylcholine (1-18:0, 2-16:1) transport, ER membrane-lipid particle, no gene assigned.
- phosphatidylcholine (1-18:1, 2-16:1) (s_3210) ⇌ phosphatidylcholine (1-18:1, 2-16:1) (s_3699) in the cytoplasm. phosphatidylcholine (1-18:1, 2-16:1) transport, ER membrane-lipid particle, no gene assigned.
- phosphatidylcholine (1-16:0, 2-18:1) (s_3211) ⇌ phosphatidylcholine (1-16:0, 2-18:1) (s_3701) in the cytoplasm. phosphatidylcholine (1-16:0, 2-18:1) transport, ER membrane-lipid particle, no gene assigned.
- phosphatidylcholine (1-16:1, 2-18:1) (s_3212) ⇌ phosphatidylcholine (1-16:1, 2-18:1) (s_3702) in the cytoplasm. phosphatidylcholine (1-16:1, 2-18:1) transport, ER membrane-lipid particle, no gene assigned.
- phosphatidylcholine (1-18:0, 2-18:1) (s_3213) ⇌ phosphatidylcholine (1-18:0, 2-18:1) (s_3703) in the cytoplasm. phosphatidylcholine (1-18:0, 2-18:1) transport, ER membrane-lipid particle, no gene assigned.
- phosphatidylcholine (1-18:1, 2-18:1) (s_3214) ⇌ phosphatidylcholine (1-18:1, 2-18:1) (s_3704) in the cytoplasm. phosphatidylcholine (1-18:1, 2-18:1) transport, ER membrane-lipid particle, no gene assigned.
- phosphatidylethanolamine (1-16:0, 2-16:1) (s_3181) ⇌ phosphatidylethanolamine (1-16:0, 2-16:1) (s_3705) in the cytoplasm. phosphatidylethanolamine (1-16:0, 2-16:1) transport, ER membrane-lipid particle, no gene assigned.
- phosphatidylethanolamine (1-16:1, 2-16:1) (s_3185) ⇌ phosphatidylethanolamine (1-16:1, 2-16:1) (s_3706) in the cytoplasm. phosphatidylethanolamine (1-16:1, 2-16:1) transport, ER membrane-lipid particle, no gene assigned.
- phosphatidylethanolamine (1-18:0, 2-16:1) (s_3187) ⇌ phosphatidylethanolamine (1-18:0, 2-16:1) (s_3707) in the cytoplasm. phosphatidylethanolamine (1-18:0, 2-16:1) transport, ER membrane-lipid particle, no gene assigned.
- phosphatidylethanolamine (1-18:1, 2-16:1) (s_3189) ⇌ phosphatidylethanolamine (1-18:1, 2-16:1) (s_3708) in the cytoplasm. phosphatidylethanolamine (1-18:1, 2-16:1) transport, ER membrane-lipid particle, no gene assigned.
- phosphatidylethanolamine (1-16:0, 2-18:1) (s_3191) ⇌ phosphatidylethanolamine (1-16:0, 2-18:1) (s_3686) in the cytoplasm. phosphatidylethanolamine (1-16:0, 2-18:1) transport, ER membrane-lipid particle, no gene assigned.
- phosphatidylethanolamine (1-16:1, 2-18:1) (s_3193) ⇌ phosphatidylethanolamine (1-16:1, 2-18:1) (s_3688) in the cytoplasm. phosphatidylethanolamine (1-16:1, 2-18:1) transport, ER membrane-lipid particle, no gene assigned.
- phosphatidylethanolamine (1-18:0, 2-18:1) (s_3195) ⇌ phosphatidylethanolamine (1-18:0, 2-18:1) (s_3690) in the cytoplasm. phosphatidylethanolamine (1-18:0, 2-18:1) transport, ER membrane-lipid particle, no gene assigned.
- phosphatidylethanolamine (1-18:1, 2-18:1) (s_3197) ⇌ phosphatidylethanolamine (1-18:1, 2-18:1) (s_3692) in the cytoplasm. phosphatidylethanolamine (1-18:1, 2-18:1) transport, ER membrane-lipid particle, no gene assigned.
- 1-acylglycerophosphocholine (16:0) (s_3428) ⇌ 1-acylglycerophosphocholine (16:0) (s_3694) in the cytoplasm. 1-acylglycerophosphocholine (16:0) transport, ER membrane-lipid particle, no gene assigned.
- 1-acylglycerophosphocholine (16:1) (s_3429) ⇌ 1-acylglycerophosphocholine (16:1) (s_3696) in the cytoplasm. 1-acylglycerophosphocholine (16:1) transport, ER membrane-lipid particle, no gene assigned.
- 1-acylglycerophosphocholine (18:0) (s_3430) ⇌ 1-acylglycerophosphocholine (18:0) (s_3698) in the cytoplasm. 1-acylglycerophosphocholine (18:0) transport, ER membrane-lipid particle, no gene assigned.
- 1-acylglycerophosphocholine (18:1) (s_3431) ⇌ 1-acylglycerophosphocholine (18:1) (s_3700) in the cytoplasm. 1-acylglycerophosphocholine (18:1) transport, ER membrane-lipid particle, no gene assigned.
- 1-acylglycerophosphoethanolamine (16:0) (s_3424) ⇌ 1-acylglycerophosphoethanolamine (16:0) (s_3685) in the cytoplasm. 1-acylglycerophosphoethanolamine (16:0) transport, ER membrane-lipid particle, no gene assigned.
- 1-acylglycerophosphoethanolamine (16:1) (s_3425) ⇌ 1-acylglycerophosphoethanolamine (16:1) (s_3687) in the cytoplasm. 1-acylglycerophosphoethanolamine (16:1) transport, ER membrane-lipid particle, no gene assigned.
- 1-acylglycerophosphoethanolamine (18:0) (s_3426) ⇌ 1-acylglycerophosphoethanolamine (18:0) (s_3689) in the cytoplasm. 1-acylglycerophosphoethanolamine (18:0) transport, ER membrane-lipid particle, no gene assigned.
- 1-acylglycerophosphoethanolamine (18:1) (s_3427) ⇌ 1-acylglycerophosphoethanolamine (18:1) (s_3691) in the cytoplasm. 1-acylglycerophosphoethanolamine (18:1) transport, ER membrane-lipid particle, no gene assigned.
- phosphatidate (1-16:0, 2-18:1) (s_2962) ⇌ phosphatidate (1-16:0, 2-18:1) (s_2955) in the cytoplasm. phosphatidate (1-16:0, 2-18:1) transport, lipid particle-ER membrane, no gene assigned.
- phosphatidate (1-16:1, 2-18:1) (s_2963) ⇌ phosphatidate (1-16:1, 2-18:1) (s_2957) in the cytoplasm. phosphatidate (1-16:1, 2-18:1) transport, lipid particle-ER membrane, no gene assigned.
- phosphatidate (1-18:0, 2-18:1) (s_2964) ⇌ phosphatidate (1-18:0, 2-18:1) (s_2959) in the cytoplasm. phosphatidate (1-18:0, 2-18:1) transport, lipid particle-ER membrane, no gene assigned.
- phosphatidate (1-18:1, 2-18:1) (s_2965) ⇌ phosphatidate (1-18:1, 2-18:1) (s_2961) in the cytoplasm. phosphatidate (1-18:1, 2-18:1) transport, lipid particle-ER membrane, no gene assigned.